One subsystem of L.1528 (cdanielmachado/yeast_36_strains), a genome-scale metabolic model of Saccharomyces cerevisiae S288C: 24 reactions and 12 genes.
The model file names no subsystems; reactions are grouped by the subsystem or pathway that their identifiers have in BiGG, VMH, KEGG or MetaCyc, so a group may be only a fragment of its pathway.

1. Myristicoyl CoA desaturase  n C140CoA   n C141CoA, EC 1.14.19.1
   H+ + NADPH + O2 + Tetradecanoyl-CoA (n-C14:0CoA) => 2 H2O + NADP+ + Tetradecenoyl-CoA (n-C14:1CoA)  (cytosol)

2. Oleoyl CoA desaturase  n C181CoA   n C182CoA
   H+ + NADPH + O2 + Octadecenoyl-CoA (n-C18:1CoA) => 2 H2O + NADP+ + Octadecynoyl CoA n C182CoA  (cytosol)

3. Fatty acid  CoA ligase  octadecynoate
   ATP + CoA + Octadecadienoate n C182 <=> AMP + Octadecynoyl CoA n C182CoA + Diphosphate  (cytosol)
   Genes: FAA4 or FAA1 or FAA3

4. Fatty acid  CoA ligase  decanoate   peroxisomal, EC 6.2.1.3
   ATP + CoA + Decanoate (n-C10:0) <=> AMP + Decanoyl-CoA (n-C10:0CoA) + Diphosphate  (peroxisome/glyoxysome)
   Genes: FAA2

5. Fatty acid  CoA ligase  dodecanoate   peroxisomal, EC 6.2.1.3
   ATP + CoA + Dodecanoate (n-C12:0) <=> AMP + Dodecanoyl-CoA (n-C12:0CoA) + Diphosphate  (peroxisome/glyoxysome)
   Genes: FAA2

6. Fatty acid  CoA ligase  tetradecanoate   peroxisomal
   ATP + CoA + Tetradecanoate (n-C14:0) <=> AMP + Diphosphate + Tetradecanoyl-CoA (n-C14:0CoA)  (peroxisome/glyoxysome)
   Genes: FAA2

7. Fatty acid  CoA ligase  tetradecenoate   peroxisomal, EC 6.2.1.3
   ATP + CoA + Tetradecenoate (n-C14:1) <=> AMP + Diphosphate + Tetradecenoyl-CoA (n-C14:1CoA)  (peroxisome/glyoxysome)
   Genes: FAA2

8. Fatty acid  CoA ligase  hexadecanoate   peroxisomal, EC 6.2.1.3
   ATP + CoA + Hexadecanoate (n-C16:0) <=> AMP + Palmitoyl-CoA (n-C16:0CoA) + Diphosphate  (peroxisome/glyoxysome)
   Genes: FAA2

9. Fatty acid  CoA ligase  hexadecenoate   peroxisomal
   ATP + CoA + Hexadecenoate (n-C16:1) <=> AMP + Hexadecenoyl-CoA (n-C16:1CoA) + Diphosphate  (peroxisome/glyoxysome)
   Genes: FAA2

10. Fatty acid  CoA ligase  n C240   peroxisomal
   ATP + CoA + Tetracosanoate n C240 <=> AMP + Diphosphate + Tetracosanoyl CoA n C240CoA  (peroxisome/glyoxysome)
   Genes: FAT1

11. Fatty acid  CoA ligase  n C260   peroxisomal
   ATP + CoA + Hexacosanoate n C260 <=> AMP + Hexacosanoyl CoA n C260CoA + Diphosphate  (peroxisome/glyoxysome)
   Genes: FAT1

12. Fatty acid  CoA ligase  octanoate   peroxisomal, EC 6.2.1.3
   ATP + CoA + Octanoate (n-C8:0) <=> AMP + Octanoyl-CoA (n-C8:0CoA) + Diphosphate  (peroxisome/glyoxysome)
   Genes: FAA2

13. Fatty acid synthase  n C141
   Dodecanoate (n-C12:0) + 4 H+ + Malonyl CoA + 3 NADPH + O2 => CO2 + CoA + 3 H2O + 3 NADP+ + Tetradecenoate (n-C14:1)  (cytosol)
   Genes: ELO1

14. Acetyl CoA ACP transacylase, EC 2.3.1.-, 2.3.1.179, 2.3.1.180
   Acyl carrier protein + Acetyl-CoA <=> Acetyl-ACP + CoA  (mitochondria)
   Genes: ETR1 and HTD2 and ACP1 and CEM1 and MCT1 and OAR1

15. Fatty acyl ACP synthase  n C80ACP   mitochondrial  lumped reaction
   Acetyl-ACP + 9 H+ + 3 Malonyl-[acyl-carrier protein] + 6 NADPH => 3 Acyl carrier protein + 3 CO2 + 3 H2O + 6 NADP+ + Octanoyl-ACP (n-C8:0ACP)  (mitochondria)
   Genes: ETR1 and HTD2 and ACP1 and CEM1 and MCT1 and OAR1

16. Fatty acyl ACP synthase  n C100ACP   mitochondrial
   3 H+ + Malonyl-[acyl-carrier protein] + 2 NADPH + Octanoyl-ACP (n-C8:0ACP) => Acyl carrier protein + CO2 + Decanoyl-ACP (n-C10:0ACP) + H2O + 2 NADP+  (mitochondria)
   Genes: ETR1 and HTD2 and ACP1 and CEM1 and MCT1 and OAR1

17. Fatty acyl ACP synthase  n C120ACP   mitochondrial
   Decanoyl-ACP (n-C10:0ACP) + 3 H+ + Malonyl-[acyl-carrier protein] + 2 NADPH => Acyl carrier protein + CO2 + Dodecanoyl-ACP (n-C12:0ACP) + H2O + 2 NADP+  (mitochondria)
   Genes: ETR1 and HTD2 and ACP1 and CEM1 and MCT1 and OAR1

18. Fatty acyl ACP synthase  n C140ACP   mitochondrial
   Dodecanoyl-ACP (n-C12:0ACP) + 3 H+ + Malonyl-[acyl-carrier protein] + 2 NADPH => Acyl carrier protein + CO2 + H2O + Myristoyl-ACP (n-C14:0ACP) + 2 NADP+  (mitochondria)
   Genes: ETR1 and HTD2 and ACP1 and CEM1 and MCT1 and OAR1

19. Fatty acyl ACP synthase  n C160ACP   mitochondrial
   3 H+ + Malonyl-[acyl-carrier protein] + Myristoyl-ACP (n-C14:0ACP) + 2 NADPH => Acyl carrier protein + CO2 + H2O + 2 NADP+ + Palmitoyl-ACP (n-C16:0ACP)  (mitochondria)
   Genes: ETR1 and HTD2 and ACP1 and CEM1 and MCT1 and OAR1

20. Fatty acyl ACP synthase  n C180ACP   mitochondrial
   3 H+ + Malonyl-[acyl-carrier protein] + 2 NADPH + Palmitoyl-ACP (n-C16:0ACP) => Acyl carrier protein + CO2 + H2O + 2 NADP+ + Octadecanoyl-ACP (n-C18:0ACP)  (mitochondria)
   Genes: ETR1 and HTD2 and ACP1 and CEM1 and MCT1 and OAR1

21. Fatty acyl ACP synthase  n C181ACP   mitochondrial
   4 H+ + Malonyl-[acyl-carrier protein] + 3 NADPH + O2 + Palmitoyl-ACP (n-C16:0ACP) => Acyl carrier protein + CO2 + 3 H2O + 3 NADP+ + Cis-octadec-11-enoyl-[acyl-carrier protein] (n-C18:1)  (mitochondria)
   Genes: ETR1 and HTD2 and ACP1 and CEM1 and MCT1 and OAR1

22. Fatty acyl ACP synthase  n C182ACP   mitochondrial
   5 H+ + Malonyl-[acyl-carrier protein] + 4 NADPH + 2 O2 + Palmitoyl-ACP (n-C16:0ACP) => Acyl carrier protein + CO2 + 5 H2O + 4 NADP+ + Octadecynoyl ACP n C182ACP  (mitochondria)
   Genes: ETR1 and HTD2 and ACP1 and CEM1 and MCT1 and OAR1

23. Fatty acyl ACP synthase  n C161ACP   mitochondrial
   4 H+ + Malonyl-[acyl-carrier protein] + Myristoyl-ACP (n-C14:0ACP) + 3 NADPH + O2 => Acyl carrier protein + CO2 + 3 H2O + Cis-hexadec-9-enoyl-[acyl-carrier protein] (n-C16:1) + 3 NADP+  (mitochondria)
   Genes: ETR1 and HTD2 and ACP1 and CEM1 and MCT1 and OAR1

24. Fatty acyl ACP synthase  n C141ACP   mitochondrial
   Dodecanoyl-ACP (n-C12:0ACP) + 4 H+ + Malonyl-[acyl-carrier protein] + 3 NADPH + O2 => Acyl carrier protein + CO2 + 3 H2O + 3 NADP+ + Cis-tetradec-7-enoyl-[acyl-carrier protein] (n-C14:1)  (mitochondria)
   Genes: ETR1 and HTD2 and ACP1 and CEM1 and MCT1 and OAR1

Subsystem: Fatty acid biosynthesis